Model Exported from COBRA Toolbox (emilpaulitz/PCM): MetaCyc:pyrimidine ribonucleotides interconversion
Organism: an organism or community that the file does not name
8 reactions and 3 genes.

reaction | equation | compartment | EC | gene rule | PMID
R00156_EXP_1: ATP:UDP phosphotransferase | Adenosine 5-triphosphate + Uridine diphosphate + 0.00285532 prot_G01164 => Adenosine 5-diphosphate + Uridine triphosphate | chloroplast | 2.7.4.6 | ATTaz_0_4G31020 | -
R00158_REV: ATP:UMP phosphotransferase (reversible) | Adenosine 5-diphosphate + Uridine diphosphate + 1.17539 prot_Q9LSA9 => Adenosine 5-triphosphate + Uridine 5-phosphate | chloroplast | 2.7.4.14, 2.7.4.22 | At3g18680 | -
R00156_EXP_2: ATP:UDP phosphotransferase | Adenosine 5-triphosphate + Uridine diphosphate + 0.00284732 prot_G01485 => Adenosine 5-diphosphate + Uridine triphosphate | chloroplast | 2.7.4.6 | ATTaz_0_5G61670 | -
R00512_REV: ATP:CMP phosphotransferase (reversible) | Adenosine 5-diphosphate + CDP + 0.446751 prot_standard => Adenosine 5-triphosphate + Cytidine 5-monophosphate | chloroplast | 2.7.4.14, 2.7.4.25 | - | -
R00158: ATP:UMP phosphotransferase | Adenosine 5-triphosphate + Uridine 5-phosphate + 1.17539 prot_Q9LSA9 => Adenosine 5-diphosphate + Uridine diphosphate | chloroplast | 2.7.4.14, 2.7.4.22 | At3g18680 | -
R00512: ATP:CMP phosphotransferase | Adenosine 5-triphosphate + Cytidine 5-monophosphate + 0.446751 prot_standard => Adenosine 5-diphosphate + CDP | chloroplast | 2.7.4.14, 2.7.4.25 | - | -
R00570_EXP_1: ATP:CDP phosphotransferase | Adenosine 5-triphosphate + CDP + 0.00285532 prot_G01164 => Adenosine 5-diphosphate + Cytidine triphosphate | chloroplast | 2.7.4.6 | ATTaz_0_4G31020 | -
R00570_EXP_2: ATP:CDP phosphotransferase | Adenosine 5-triphosphate + CDP + 0.00284732 prot_G01485 => Adenosine 5-diphosphate + Cytidine triphosphate | chloroplast | 2.7.4.6 | ATTaz_0_5G61670 | -

Genes: ATTaz_0_4G31020, ATTaz_0_5G61670, At3g18680